ccme_p (ZOROLOLO/Chroococcidiopsis_GEM): L-threonine degradation III (to methylglyoxal)
Organism: an organism or community that the file does not name
4 reactions and 3 genes.

1. Tyramine:oxygen oxidoreductase(deaminating)(flavin-containing) (rxn01715_c0), EC 1.4.3.4
   H2O + O2 + Tyramine => H2O2 + NH3 + 4-Hydroxyphenylacetaldehyde  (cytosol)
   Genes: NZ_CP083761_1_1867 or NZ_CP083761_1_2354 or NZ_CP083761_1_3614
   KEGG R02382; MetaNetX MNXR104996

2. Aminoacetone:oxygen oxidoreductase(deaminating)(flavin-containing) (rxn01833_c0), EC 1.4.3.4
   H2O + O2 + Aminoacetone => H2O2 + NH3 + 2-Oxopropanal  (cytosol)
   Genes: NZ_CP083761_1_1867 or NZ_CP083761_1_2354 or NZ_CP083761_1_3614
   KEGG R02529; MetaNetX MNXR95149

3. Phenethylamine:oxygen oxidoreductase (deaminating) (rxn01903_c0), EC 1.4.3.4
   H2O + O2 + Phenethylamine => H2O2 + NH3 + alpha-Tolualdehyde  (cytosol)
   Genes: NZ_CP083761_1_1867 or NZ_CP083761_1_2354 or NZ_CP083761_1_3614
   KEGG R02613; MetaNetX MNXR102461

4. 4-(2-Aminoethyl)-1,2-benzenediol:oxygen oxidoreductase(deaminating)(flavin-containing) (rxn02993_c0), EC 1.4.3.4
   H2O + O2 + Dopamine => H2O2 + NH3 + Protocatechuatealdehyde  (cytosol)
   Genes: NZ_CP083761_1_1867 or NZ_CP083761_1_2354 or NZ_CP083761_1_3614
   KEGG R04300; MetaNetX MNXR94989

Genes: NZ_CP083761_1_1867, NZ_CP083761_1_2354, NZ_CP083761_1_3614